AGORA2 Vibrio mimicus CAIM 602: Glutathione metabolism
Organism: Vibrio mimicus CAIM 602
14 reactions and 22 genes.

1. (5-L-Glutamyl)-L-amino-acid 5-glutamyltransferase (cyclizing) (AAGT)
   L-gamma-Glutamyl-L-amino acid <-> 5-oxoprolinate + L-2-Amino acid  (cytosol)
   Genes: DYA86_RS04995 [WP_005523288.1]

2. 5-Oxoproline Amidohydrolase (ATP-Hydrolysing) (Ir) (OPAHir), EC 3.5.2.9
   5-oxoprolinate + ATP + 2 H2O -> ADP + L-glutamate + H+ + phosphate  (cytosol)
   Genes: speB [WP_005526440.1] or D908_RS04070

3. (5-Glutamyl)-peptide:amino-acid 5-glutamyltransferase (5GLUP5T1), EC 2.3.2.2
   L-3-Cyanoalanine + L-glutamate + H+ <-> gamma-Glutamyl-beta-cyanoalanine + H2O  (cytosol)
   Genes: ggt [WP_005524923.1] or D908_RS04945 or DYA86_RS20360 [WP_005526046.1] or D908_RS08250

4. (5-Glutamyl)-peptide:amino-acid 5-glutamyltransferase (5GLUP5T2), EC 2.3.2.2
   L-3-Cyanoalanine + L-glutamate + 2 H+ -> gamma-Glutamyl-3-aminopropiononitrile + CO2 + H2O  (cytosol)
   Genes: ggt [WP_005524923.1] or D908_RS04945 or D908_RS08250 or DYA86_RS20360 [WP_005526046.1]

5. Gamma-glutamyltransferase (GGTA), EC 2.3.2.2
   L-cysteinylglycine + L-glutamate -> Reduced glutathione + H2O  (cytosol)
   Genes: ggt [WP_005524923.1] or D908_RS04945 or DYA86_RS20360 [WP_005526046.1] or D908_RS08250

6. glutathione:NADP+ oxidoreductase (CoA-acylating) (GLTNOR)
   CoA + Reduced glutathione + NADP+ <-> CoA-glutathione + NADPH  (cytosol)
   Genes: D908_RS05415

7. Glutathione: 15-HPETE oxidoreductase (GOR)
   15(S)-HPETE(1-) + 2 Reduced glutathione <-> Oxidized glutathione + H2O + (15S)-15-Hydroxy-5,8,11-cis-13-trans-eicosatetraenoate  (cytosol)
   Genes: DYA86_RS14910 [WP_001000493.1]

8. glutathione disulfide reductase (GTHRD), EC 1.8.1.7
   2 Reduced glutathione + NADP+ <-> Oxidized glutathione + H+ + NADPH  (cytosol)
   Genes: D908_RS08220

9. Glutathione Peroxidase (GTHP), EC 1.11.1.9
   2 Reduced glutathione + Hydrogen peroxide -> Oxidized glutathione + 2 H2O  (cytosol)
   Genes: DYA86_RS14910 [WP_001000493.1] or DYA86_RS14910 [WP_001000493.1]

10. Gamma-Glutamylcysteine Synthetase (GLUCYS), EC 6.3.2.2
   ATP + L-cysteine + L-glutamate -> ADP + gamma-L-Glutamyl-L-cysteine + H+ + phosphate  (cytosol)
   Genes: gshA [WP_005526829.1] or D908_RS03070

11. Glutathione Synthetase (GTHS), EC 6.3.2.3
   ATP + gamma-L-Glutamyl-L-cysteine + Glycine -> ADP + Reduced glutathione + H+ + phosphate  (cytosol)
   Genes: D908_RS03375

12. (5-L-Glutamyl)-L-Amino-Acid 5-Glutamyltransferase (Cyclizing) (r0568), EC 2.3.2.4
   gamma-L-Glutamyl-L-cysteine -> 5-oxoprolinate + L-cysteine  (cytosol)
   Genes: DYA86_RS09010 [WP_001164259.1] or DYA86_RS04995 [WP_005523288.1]

13. Alanyl Aminopeptidase (Cys-Gly) (AMPTASECG), EC 3.4.11.1, 3.4.11.2, 3.4.11.23, 3.4.13.-, 3.4.13.18
   L-cysteinylglycine + H2O -> L-cysteine + Glycine  (cytosol)
   Genes: D908_RS17185 or D908_RS14055 or D908_RS15075 or D908_RS17105 or (DYA86_RS09300 [WP_005523138.1] or D908_RS14520) or D908_RS01175 or D908_RS14520

14. trypanothione:hydroperoxide oxidoreductase (TPTHOR)
   N1,N8-Bis(glutathionyl)spermidine + Hydroperoxide <-> H2O + ROH + Trypanothione disulfide  (cytosol)
   Genes: bcp [WP_001094794.1]

Genes: ggt, D908_RS04945, DYA86_RS20360, D908_RS08250, DYA86_RS04995, D908_RS17185, D908_RS14055, D908_RS15075, D908_RS17105, DYA86_RS09300, D908_RS14520, D908_RS01175, D908_RS05415, gshA, D908_RS03070, DYA86_RS14910, D908_RS08220, D908_RS03375, speB, D908_RS04070, bcp, DYA86_RS09010